One subsystem of AGORA2 Clostridioides difficile QCD 37x79, a genome-scale metabolic model of Clostridioides difficile QCD 37x79, version 2.01: 54 reactions and 42 genes.

reaction | equation | compartment | EC | gene rule | PMID
dTDP-4-amino-4,6-dideoxy-D-glucose ammonia-lyase(dTDP-3-oxo-4,6-dideoxy-D-glucose-forming) | dTDP-4-amino-4,6-dideoxy-D-galactose ⇌ dTDP-3-oxo-4,6-dideoxy-D-glucose + Ammonium | cytosol | - | AEC_RS0202985 or WP_009888338.1 or AEC_RS0204265 or WP_009888066.1 | -
R07384 | CMP + 2 H+ + Plasmenylethanolamine ⇌ 1-Alkenyl-2-acylglycerol + CDP-ethanolamine(1-) | cytosol | - | WP_021359537.1 or AEC_RS0214880 | -
CDP-glycerol polyglycerophosphate glycerophosphotransferase | N-Acetyl-beta-D-mannosaminyl-1,4-N-acetyl-D- glucosaminyldiphosphoundecaprenol + 45 CDPglycerol ⇌ 45 CMP + 45 H+ + Prenol-45n teichoic acid | cytosol | - | - | -
D-alanine-polyphosphoribitol ligase | 45 D-alanine + 45 ATP + Prenol-45n teichoic acid → 45 AMP + 45 H2O + 45 Diphosphate + Prenol-45n teichoic acid-alanine substituted | cytosol | - | (dltC or AEC_RS0215915) and AEC_RS0215920 and AEC_RS0215930 and AEC_RS0215925 | -
Teichoic acid D-alanine substituted export | Peptidoglycan polymer (n-1 subunits) + Prenol-45n teichoic acid-alanine substituted ⇌ glycerol teichoic acid (n=45), linked, D-ala substituted + Undecaprenyl phosphate | cytosol | - | - | -
UDP-N-acetylglucosamine:undecaprenylphosphate N-acetylglucosamine -1-phosphate transferase | UDP-N-acetyl-alpha-D-glucosamine(2-) + Undecaprenyl phosphate → UMP + Undecaprenyl diphospho N-acetyl-glucosamine | cytosol | 2.7.8.33 | - | -
Minor teichoic acid synthesis (n=30) | H2O + 30 UDP-N-acetyl-D-galactosamine(2-) + 30 UDPglucose ⇌ minor teichoic acid (acetylgalactosamine glucose phosphate, n=30) + 30 UDP + 30 UMP | cytosol | - | - | -
teichuronic acid n=45 unlinked GalNAc-GlcA repeated | 45 UDP-N-acetyl-D-galactosamine(2-) + 45 UDP-D-glucuronate ⇌ 45 H+ + teichuronic acid (GlcA + GalNac, 45 repeating unit) + 45 UDP + 45 UMP | cytosol | - | unknown genes and (AEC_RS0215480 or AEC_RS0215490) and unknown gene | -
phospho-N-acetylmuramoyl-pentapeptide-transferase (gamma-glutamate) | UDP-N-acetylmuramoyl-L-alanyl-gamma-D-glutamyl-L-lysyl-D-alanyl-D-alanine + Undecaprenyl phosphate → Undecaprenyl-diphospho-N-acetylmuramoyl-L-alanyl-gamma-D-glutamyl-L-lysyl-D-alanyl-D-alanine + UMP | cytosol | 2.7.8.13 | AEC_RS0214880 or WP_021359537.1 | -
UDP-N-acetylglucosamine-N-acetylmuramyl-(pentapeptide)pyrophosphoryl-undecaprenol N-acetylglucosamine transferase | Undecaprenyl-diphospho-N-acetylmuramoyl-L-alanyl-gamma-D-glutamyl-L-lysyl-D-alanyl-D-alanine + UDP-N-acetyl-alpha-D-glucosamine(2-) → H+ + Undecaprenyl-diphospho-N-acetylmuramoyl-(N-acetylglucosamine)-L-alanyl-gamma-D-glutamyl-L-lysyl-D-alanyl-D-alanine + UDP | cytosol | 2.4.1.227 | murG or AEC_RS0214865 | -
phospho-N-acetylmuramoyl-pentapeptide-transferase (meso-2,6-diaminopimelate) | Undecaprenyl phosphate + UDP-N-acetylmuramoyl-L-alanyl-D-glutamyl-meso-2,6-diaminopimeloyl-D-alanyl-D-alanine → Undecaprenyl-diphospho-N-acetylmuramoyl-L-alanyl-D-glutamyl-meso-2,6-diaminopimeloyl-D-alanyl-D-alanine + UMP | cytosol | 2.7.8.13 | AEC_RS0214880 or WP_021359537.1 | -
UDP-N-acetylglucosamine-N-acetylmuramyl-(pentapeptide)pyrophosphoryl-undecaprenol N-acetylglucosamine transferase | UDP-N-acetyl-alpha-D-glucosamine(2-) + Undecaprenyl-diphospho-N-acetylmuramoyl-L-alanyl-D-glutamyl-meso-2,6-diaminopimeloyl-D-alanyl-D-alanine → H+ + Undecaprenyl-diphospho-N-acetylmuramoyl-(N-acetylglucosamine)-L-ala-D-glu-meso-2,6-diaminopimeloyl-D-ala-D-ala + UDP | cytosol | 2.4.1.227 | AEC_RS0214865 or murG | -
Peptidoglycan subunit synthesis | Peptidoglycan polymer (n-1 subunits) + H+ + Undecaprenyl-diphospho-N-acetylmuramoyl-(N-acetylglucosamine)-L-ala-D-glu-meso-2,6-diaminopimeloyl-D-ala-D-ala → Peptidoglycan polymer (n subunits) + CO2 + Undecaprenyl diphosphate | cytosol | - | AEC_RS0205555 | -
undecaprenyl-diphosphatase | H2O + Undecaprenyl diphosphate → H+ + phosphate + Undecaprenyl phosphate | cytosol | 3.6.1.27 | AEC_RS0207950 or WP_021407161.1 or AEC_RS0216305 or WP_009891276.1 | -
Teichoic acid glucose substituted export | Peptidoglycan polymer (n-1 subunits) + Prenol-45n teichoic acid-glucose substituted ⇌ glycerol teichoic acid (n=45), linked, glucose substituted + Undecaprenyl phosphate | cytosol | - | - | -
Teichoic acid unsubstituted export | Peptidoglycan polymer (n-1 subunits) + Prenol-45n teichoic acid ⇌ glycerol teichoic acid (n=45), linked, unsubstituted + Undecaprenyl phosphate | cytosol | - | - | -
Polyglycerol-phosphate alpha-glucosyltransferase | Prenol-45n teichoic acid + 45 UDPglucose ⇌ 45 H+ + Prenol-45n teichoic acid-glucose substituted + 45 UDP | cytosol | - | - | -
Ethanolamine ammonia-lyase | Ethanolamine → Acetaldehyde + Ammonium | cytosol | 4.3.1.7 | AEC_RS0211135 or AEC_RS0211140 or (WP_009889111.1 or AEC_RS0207960) | -
glucosamine-1-phosphate N-acetyltransferase | Acetyl-CoA + D-Glucosamine 1-phosphate → N-Acetyl-D-glucosamine 1-phosphate + CoA + H+ | cytosol | 2.3.1.157 | 479834.4.3090_5_4.peg | -
Hexadecanoyl(palmitoyl)-glycerol-3-phosphate O-acyltransferase | Glycerol 3-phosphate + fa6coa,Iso-C16:0 CoA Isohexadecanoyl-CoA ⇌ 1-hexadecanoyl-sn-glycerol 3-phosphate + CoA | cytosol | - | plsY or (AEC_RS0207135 and AEC_RS0214765) | -
isoheptadecanoyl-UDP-glucosyltransferase (monoglucosyl) | 1,2-Diisoheptadecanoyl-sn-glycerol + UDPglucose ⇌ H+ + Monoglucosyl-1,2 diisoheptadecanoylglycerol + UDP | cytosol | - | AEC_RS0215245 | -
isoheptadecanoyl-UDP-glucosyltransferase (diglucosyl) | Monoglucosyl-1,2 diisoheptadecanoylglycerol + UDPglucose ⇌ Diglucosyl-1,2 diisoheptadecanoylglycerol + H+ + UDP | cytosol | - | AEC_RS0215245 | -
isopentadecanoyl-UDP-glucosyltransferase (monoglucosyl) | 1,2-Diisopentadecanoyl-sn-glycerol + UDPglucose ⇌ H+ + Monoglucosyl-1,2 diisopentadecanoylglycerol + UDP | cytosol | - | AEC_RS0215245 | -
isopentadecanoyl-UDP-glucosyltransferase (diglucosyl) | Monoglucosyl-1,2 diisopentadecanoylglycerol + UDPglucose ⇌ Diglucosyl-1,2 diisopentadecanoylglycerol + H+ + UDP | cytosol | - | AEC_RS0215245 | -
isotetradecanoyl-UDP-glucosyltransferase (monoglucosyl) | 1,2-Diisotetradecanoyl-sn-glycerol + UDPglucose ⇌ H+ + Monoglucosyl-1,2 diisotetradecanoylglycerol + UDP | cytosol | - | AEC_RS0215245 | -
isotetradecanoyl-UDP-glucosyltransferase (diglucosyl) | Monoglucosyl-1,2 diisotetradecanoylglycerol + UDPglucose ⇌ Diglucosyl-1,2 diisotetradecanoylglycerol + H+ + UDP | cytosol | - | AEC_RS0215245 | -
isohexadecanoyl-UDP-glucosyltransferase (monoglucosyl) | 1,2-Diisohexadecanoyl-sn-glycerol + UDPglucose ⇌ H+ + Monoglucosyl-1,2 diisohexadecanoylglycerol + UDP | cytosol | - | AEC_RS0215245 | -
isohexadecanoyl-UDP-glucosyltransferase (diglucosyl) | Monoglucosyl-1,2 diisohexadecanoylglycerol + UDPglucose ⇌ Diglucosyl-1,2 diisohexadecanoylglycerol + H+ + UDP | cytosol | - | AEC_RS0215245 | -
Myristoyl-UDP-glucosyltransferase monoglucosyl | 1,2-Diacyl-sn-glycerol (ditetradecanoyl, n-C14:0) + UDPglucose ⇌ H+ + Monoglucosyl-1,2 dimyristoylglycerol + UDP | cytosol | - | AEC_RS0215245 | -
Myristoyl-UDP-glucosyltransferase diglucosyl | Monoglucosyl-1,2 dimyristoylglycerol + UDPglucose ⇌ Diglucosyl-1,2 dimyristoylglycerol + H+ + UDP | cytosol | - | AEC_RS0215245 | -
phosphoglucosamine mutase | D-Glucosamine 1-phosphate ⇌ D-Glucosamine 6-phosphate | cytosol | 5.4.2.10 | 479834.4.3176_3.peg | -
Palmitoyl-UDP-glucosyltransferase monoglucosyl | 1,2-Diacyl-sn-glycerol (dihexadecanoyl, n-C16:0) + UDPglucose ⇌ H+ + Monoglucosyl-1,2 dipalmitoylglycerol + UDP | cytosol | - | AEC_RS0215245 | -
Palmitoyl-UDP-glucosyltransferase diglucosyl | Monoglucosyl-1,2 dipalmitoylglycerol + UDPglucose ⇌ Diglucosyl-1,2 dipalmitoylglycerol + H+ + UDP | cytosol | - | AEC_RS0215245 | -
Stearoyl-glycerol-3-phosphate O-acyltransferase | Glycerol 3-phosphate + Stearoyl-CoA (n-C18:0CoA) → 1-octadecanoyl-sn-glycerol 3-phosphate + CoA | cytosol | - | plsY or (AEC_RS0207135 and AEC_RS0214765) | -
Stearoyl-UDP-glucosyltransferase monoglucosyl | 1,2-Diacyl-sn-glycerol (dioctadecanoyl, n-C18:0) + UDPglucose → H+ + Monoglucosyl-1,2 distearoylglycerol + UDP | cytosol | - | AEC_RS0215245 | -
Stearoyl-UDP-glucosyltransferase diglucosyl | Monoglucosyl-1,2 distearoylglycerol + UDPglucose → Diglucosyl-1,2 distearoylglycerol + H+ + UDP | cytosol | - | AEC_RS0215245 | -
Tetradecanoyl-CoA(myristoyl)-glycerol-3-phosphate O-acyltransferase | Glycerol 3-phosphate + Tetradecanoyl-CoA (n-C14:0CoA) ⇌ 1-tetradecanoyl-sn-glycerol 3-phosphate + CoA | cytosol | - | plsY or (AEC_RS0214765 and AEC_RS0207135) | -
DTDP-4-Dehydrorhamnose 3, 5-Epimerase | dTDP-4-dehydro-6-deoxy-alpha-D-glucose(2-) → dTDP-4-dehydro-6-deoxy-L-mannose(2-) | cytosol | 5.1.3.13 | AEC_RS0202880 or WP_009888049.1 | -
Myristoyl-lipoteichoic acid synthesis n=24 unlinked D-alanine substituted | 24 D-alanine + 24 ATP + Myristoyllipoteichoic acid (n=24), linked, unsubstituted → 24 AMP + 24 H2O + Myristoyllipoteichoic acid (n=24), linked, D-alanine substituted + 24 Diphosphate | cytosol | - | AEC_RS0215930 | -
Palmitoyl-lipoteichoic acid synthesis n=24 unlinked D-alanine substituted | 24 D-alanine + 24 ATP + Palmitoyllipoteichoic acid (n=24), linked, unsubstituted → 24 AMP + 24 H2O + Palmitoyllipoteichoic acid (n=24), linked, D-alanine substituted + 24 Diphosphate | cytosol | - | AEC_RS0215930 | -
Stearoyl-lipoteichoic acid synthesis n=24 unlinked D-alanine substituted | 24 D-alanine + 24 ATP + Stearoyllipoteichoic acid (n=24), linked, unsubstituted → 24 AMP + 24 H2O + 24 Diphosphate + Stearoyllipoteichoic acid (n=24), linked, D-alanine substituted | cytosol | - | AEC_RS0215930 | -
Anteisopentadecanoyl-lipoteichoic acid synthesis n=24 unlinked D-alanine substituted | Anteisopentadecanoyllipoteichoic acid (n=24), linked, unsubstituted + 24 D-alanine + 24 ATP → Anteisopentadecanoyllipoteichoic acid (n=24), linked, D-alanine substituted + 24 AMP + 24 H2O + 24 Diphosphate | cytosol | - | AEC_RS0215930 | -
Anteisoheptadecanoyl-lipoteichoic acid synthesis n=24 unlinked D-alanine substituted | Anteisoheptadecanoyllipoteichoic acid (n=24), linked, unsubstituted + 24 D-alanine + 24 ATP → Anteisoheptadecanoyllipoteichoic acid (n=24), linked, D-alanine substituted + 24 AMP + 24 H2O + 24 Diphosphate | cytosol | - | AEC_RS0215930 | -
Isotetradecanoyl-lipoteichoic acid synthesis n=24 unlinked D-alanine substituted | 24 D-alanine + 24 ATP + Isotetradecanoyllipoteichoic acid (n=24), linked, unsubstituted → 24 AMP + 24 H2O + Isotetradecanoyllipoteichoic acid (n=24), linked, D-alanine substituted + 24 Diphosphate | cytosol | - | AEC_RS0215930 | -
Isopentadecanoyl-lipoteichoic acid synthesis n=24 unlinked D-alanine substituted | 24 D-alanine + 24 ATP + Isopentadecanoyllipoteichoic acid (n=24), linked, unsubstituted → 24 AMP + 24 H2O + Isopentadecanoyllipoteichoic acid (n=24), linked, D-alanine substituted + 24 Diphosphate | cytosol | - | AEC_RS0215930 | -
Isohexadecanoyl-lipoteichoic acid synthesis n=24 unlinked D-alanine substituted | 24 D-alanine + 24 ATP + Isohexadecanoyllipoteichoic acid (n=24), linked, unsubstituted → 24 AMP + 24 H2O + Isohexadecanoyllipoteichoic acid (n=24), linked, D-alanine substituted + 24 Diphosphate | cytosol | - | AEC_RS0215930 | -
Isoheptadecanoyl-lipoteichoic acid synthesis n=24 unlinked D-alanine substituted | 24 D-alanine + 24 ATP + Isoheptadecanoyllipoteichoic acid (n=24), linked, unsubstituted → 24 AMP + 24 H2O + Isoheptadecanoyllipoteichoic acid (n=24), linked, D-alanine substituted + 24 Diphosphate | cytosol | - | AEC_RS0215930 | -
UDP-N-acetylenolpyruvoylglucosamine reductase | H+ + NADPH + UDP-N-acetyl-3-O-(1-carboxyvinyl)-D-glucosamine → NADP+ + UDP-N-acetylmuramate | cytosol | 1.1.1.158 | WP_009894000.1 or AEC_RS0218800 | -
UDP-N-acetylmuramoyl-L-alanine synthetase | L-alanine + ATP + UDP-N-acetylmuramate → ADP + H+ + phosphate + UDP-N-acetylmuramoyl-L-alanine | cytosol | 6.3.2.8 | AEC_RS0219410 | -
UDP-N-acetylmuramoyl-L-alanyl-D-glutamate synthetase | ATP + D-Glutamate + UDP-N-acetylmuramoyl-L-alanine → ADP + H+ + phosphate + UDP-N-acetylmuramoyl-L-alanyl-D-glutamate | cytosol | 6.3.2.9 | WP_009890870.1 or AEC_RS0214875 | -
UDP-N-acetylmuramoyl-L-alanyl-D-glutamate:L-lysine ligase | ATP + L-lysine + UDP-N-acetylmuramoyl-L-alanyl-D-glutamate ⇌ ADP + H+ + phosphate + UDP-N-acetylmuramoyl-L-alanyl-alpha-D-glutamyl-L-lysine | cytosol | - | KNZ77_RS17395 or AEC_RS0219085 | -
UDP-N-acetylmuramoyl-L-alanyl-D-glutamyl-meso-2,6-diaminopimelate synthetase | meso-2,6-Diaminoheptanedioate + ATP + UDP-N-acetylmuramoyl-L-alanyl-D-glutamate → ADP + H+ + phosphate + UDP-N-acetylmuramoyl-L-alanyl-D-gamma-glutamyl-meso-2,6-diaminopimelate | cytosol | 6.3.2.13 | AEC_RS0214930 | -
UDP-N-acetylmuramoyl-L-alanyl-D-glutamyl-meso-2,6-diaminopimeloyl-D-alanyl-D-alanine synthetase | D-Alanyl-D-alanine + ATP + UDP-N-acetylmuramoyl-L-alanyl-D-gamma-glutamyl-meso-2,6-diaminopimelate → ADP + H+ + phosphate + UDP-N-acetylmuramoyl-L-alanyl-D-glutamyl-meso-2,6-diaminopimeloyl-D-alanyl-D-alanine | cytosol | 6.3.2.15 | - | -
Undecaprenyl diphosphate synthase | Farnesyl diphosphate + 8 Isopentenyl diphosphate → 8 Diphosphate + Undecaprenyl diphosphate | cytosol | 2.5.1.31 | AEC_RS0212285 or AEC_RS0215430 | -

Genes: AEC_RS0202985, WP_009888338.1, AEC_RS0204265, WP_009888066.1, dltC, AEC_RS0215915, AEC_RS0215920, AEC_RS0215930, AEC_RS0215925, KNZ77_RS17395, AEC_RS0219085, WP_021359537.1, AEC_RS0214880, AEC_RS0211135, AEC_RS0211140, WP_009889111.1, AEC_RS0207960, 479834.4.3090_5_4.peg, plsY, AEC_RS0207135, AEC_RS0214765, AEC_RS0215245, AEC_RS0205555, 479834.4.3176_3.peg, AEC_RS0202880, WP_009888049.1, AEC_RS0215480, AEC_RS0215490, AEC_RS0214930, murG, AEC_RS0214865, WP_009890870.1, AEC_RS0214875, AEC_RS0219410, WP_009894000.1, AEC_RS0218800, AEC_RS0207950, WP_021407161.1, AEC_RS0216305, WP_009891276.1, AEC_RS0212285, AEC_RS0215430

Subsystem: Cell wall biosynthesis